One subsystem of 698737.3 (emmamglass/PATHGENN), a genome-scale metabolic model of Staphylococcus lugdunensis HKU09-01: 7 reactions and 8 genes.
The model file names no subsystems; reactions are grouped by the subsystem or pathway that their identifiers have in BiGG, VMH, KEGG or MetaCyc, so a group may be only a fragment of its pathway.
The model names genes by KEGG entries, such as dia:Dtpsy_1592. These are probably homologs, not this organism's own genes.

reaction | equation | compartment | EC | gene rule | PMID
cis-1,3-Dichloropropene chlorohydrolase | cis-1,3-Dichloropropene + H2O ⇌ cis-3-Chloro-2-propene-1-ol + H+ + Cl- | cytosol | 3.8.1.5 | dia:Dtpsy_1592 | -
1,2-Dichloroethane halidohydrolase | Dutch liquid + H2O ⇌ 2-Chloroethanol + H+ + Cl- | cytosol | 3.8.1.5 | dia:Dtpsy_1592 | -
trans-1,3-Dichloropropene chlorohydrolase | trans-1,3-Dichloropropene + H2O ⇌ trans-3-Chloro-2-propene-1-ol + H+ + Cl- | cytosol | 3.8.1.5 | dia:Dtpsy_1592 | -
cis-3-Chloro-2-propene-1-ol:NAD+ oxidoreductase | NAD + cis-3-Chloro-2-propene-1-ol ⇌ cis-3-Chloroallyl aldehyde + NADH + H+ | cytosol | 1.1.1.1 | slg:SLGD_02225 or std:SPPN_10495 or reh:H16_B1699 | -
rxn06890 | H2O + cis-3-Chloroallyl aldehyde → cis-3-Chloroacrylic acid + 3 H+ | cytosol | 1.2.1.3 | slg:SLGD_01007 or slg:SLGD_00902 or slg:SLGD_00479 | -
Chloroacetaldehyde:NAD+ oxidoreductase | 2-Chloroethanal + H2O + NAD ⇌ Chloroacetic acid + NADH + 2 H+ | cytosol | 1.2.1.-, 1.2.1.3 | slg:SLGD_01007 or slg:SLGD_00902 or slg:SLGD_00479 | -
Reduced Ferredoxin:Acetylene Oxidoreductase (Atp-Hydrolysing) | Ethyne + H2O + ATP + H+ + Reducedferredoxin ⇌ Ethylene + ADP + Phosphate + Oxidizedferredoxin | cytosol | 1.18.6.1 | metf:CFE53_03355 | -

Genes: dia:Dtpsy_1592, slg:SLGD_02225, std:SPPN_10495, reh:H16_B1699, slg:SLGD_01007, slg:SLGD_00902, slg:SLGD_00479, metf:CFE53_03355

Subsystem: Chloroalkane and chloroalkene degradation